Porphyrin and chlorophyll metabolism in an organism or community that the file does not name
Subsystem of Tepidimicrobiaceae_MAG_06__testmultiplegenomes_RAST_fbamodel_SEED_model (TheMEMOLab/SalmonMicrobialGenomeAtlas_SMGA), a genome-scale metabolic model of an organism or community that the file does not name. It holds 16 reactions and 5 genes.
The model file names no subsystems; reactions are grouped by the subsystem or pathway that their identifiers have in BiGG, VMH, KEGG or MetaCyc, so a group may be only a fragment of its pathway.

1. ATP:cob(I)yrinic acid-a,c-diamide Cobeta-adenosyltransferase (rxn03535_c0), EC 2.5.1.17
   ATP + H+ + Cob(I)yrinate diamide -> Triphosphate + Adenosyl cobyrinate diamide  (cytosol_0)
   Genes: Tepidimicrobiaceae_MAG_06__testmultiplegenomes.RAST.CDS.1685 or Tepidimicrobiaceae_MAG_06__testmultiplegenomes.RAST.CDS.1499

2. adenosylcobyric acid synthase (glutamine-hydrolysing) (rxn03540_c0), EC 6.3.5.10
   4 H2O + 4 ATP + 4 L-Glutamine + Adenosyl cobyrinate diamide -> 4 ADP + 4 Phosphate + 4 L-Glutamate + 4 H+ + Adenosylcobyric acid  (cytosol_0)
   Genes: Tepidimicrobiaceae_MAG_06__testmultiplegenomes.RAST.CDS.902

3. ATP:cobinamide Cobeta-adenosyltransferase (rxn05029_c0), EC 2.5.1.17
   ATP + H+ + Cobinamide -> Triphosphate + Adenosyl cobinamide  (cytosol_0)
   Genes: Tepidimicrobiaceae_MAG_06__testmultiplegenomes.RAST.CDS.1685 or Tepidimicrobiaceae_MAG_06__testmultiplegenomes.RAST.CDS.1499

4. Adenosyl cobinamide kinase (rxn03536_c0), EC 2.7.1.156
   ATP + Adenosyl cobinamide -> ADP + H+ + Adenosyl cobinamide phosphate  (cytosol_0)
   Genes: Tepidimicrobiaceae_MAG_06__testmultiplegenomes.RAST.CDS.899

5. Adenosyl cobinamide phosphate guanyltransferase (rxn03537_c0), EC 2.7.7.62
   GTP + Adenosyl cobinamide phosphate -> PPi + H+ + Adenosylcobinamide-GDP  (cytosol_0)
   Genes: Tepidimicrobiaceae_MAG_06__testmultiplegenomes.RAST.CDS.899

6. Adenosylcobalamin 5'-phosphate synthase (rxn03538_c0), EC 2.7.8.26
   alpha-Ribazole + Adenosylcobinamide-GDP <-> H+ + GMP + Calomide  (cytosol_0)
   Genes: Tepidimicrobiaceae_MAG_06__testmultiplegenomes.RAST.CDS.900

7. rxn04413 (rxn04413_c0), EC 2.7.1.156
   GTP + Adenosyl cobinamide -> GDP + H+ + Adenosyl cobinamide phosphate  (cytosol_0)
   Genes: Tepidimicrobiaceae_MAG_06__testmultiplegenomes.RAST.CDS.899

8. ATP:cob(I)alamin Co-beta-adenosyltransferase (rxn01084_c0), EC 2.5.1.17
   ATP + Cbl -> Calomide + Triphosphate  (cytosol_0)
   Genes: Tepidimicrobiaceae_MAG_06__testmultiplegenomes.RAST.CDS.1685 or Tepidimicrobiaceae_MAG_06__testmultiplegenomes.RAST.CDS.1499

9. Nicotinate nucleotide dimethylbenzimidazole phospho D ribosyltransferase (rxn02897_c0), EC 2.4.2.21
   Nicotinate ribonucleotide + Dimethylbenzimidazole -> Niacin + H+ + alpha-Ribazole 5'-phosphate  (cytosol_0)
   Genes: unknown gene

10. alpha-ribazole 5-phosphate phosphatase (rxn03150_c0), EC 3.1.3.73
   H2O + alpha-Ribazole 5'-phosphate -> Phosphate + alpha-Ribazole  (cytosol_0)
   Genes: unknown gene

11. 5 aminolevulinate hydro lyase adding 5 aminolevulinate and cyclizing porphobilinogen forming (rxn00029_c0), EC 4.2.1.24
   2 5-Aminolevulinate -> 2 H2O + Porphobilinogen + H+  (cytosol_0)
   Genes: unknown gene

12. porphobilinogen 4 2 carboxyethyl 3 carboxymethylpyrrol 2 ylmethyltransferase hydrolysing (rxn00060_c0), EC 2.5.1.61, 4.3.1.8
   H2O + 4 Porphobilinogen -> 4 NH3 + Hydroxymethylbilane  (cytosol_0)
   Genes: unknown gene

13. Hydroxymethylbilane hydro-lyase(cyclizing) (rxn02264_c0), EC 4.2.1.75
   Hydroxymethylbilane -> H2O + UroporphyrinogenIII  (cytosol_0)
   Genes: unknown gene

14. S-Adenosyl-L-methionine:uroporphyrin-III C-methyltransferase (rxn02287_c0), EC 2.1.1.107
   UroporphyrinogenIII + 2 S-Adenosyl-L-methionine -> 2 S-Adenosyl-homocysteine + H+ + Precorrin 2  (cytosol_0)
   Genes: unknown gene

15. S-Adenosyl-L-methionine:uroporphyrin-III C-methyltransferase (rxn02774_c0), EC 1.3.1.76
   NAD + Precorrin 2 -> 2 H+ + Sirohydrochlorin + NADH  (cytosol_0)
   Genes: unknown gene

16. S-Adenosyl-L-methionine:uroporphyrin-III C-methyltransferase (rxn02056_c0), EC 4.99.1.4
   Fe2+ + Sirohydrochlorin -> 2 H+ + Siroheme  (cytosol_0)
   Genes: unknown gene